Complex alcohol metabolism in Saccharomyces cerevisiae S288C
Subsystem of The Consensus Genome-Scale Metabolic Model of Yeast (nsdeshmukh306-ai/cncm-i745-digital-twin), a genome-scale metabolic model of Saccharomyces cerevisiae S288C. It holds 21 reactions and 16 genes.

reaction | equation | compartment | EC | gene rule | PMID
r_0059: 3-isopropylmalate 3-methyltransferase | (2R,3S)-3-isopropylmalate + S-adenosyl-L-methionine => 3-hydroxy-2-isopropyl-4-methoxy-4-oxobutanoate + S-adenosyl-L-homocysteine | cytoplasm | 2.1.1.145 | TMT1 [YER175C] | 15147181
r_0062: 3-methyl-2-oxobutanoate decarboxylase | 3-methyl-2-oxobutanoate + H+ => carbon dioxide + isobutyraldehyde | cytoplasm | 4.1.1.-, 4.1.1.1, 4.1.1.43, 4.1.1.74 | PDC6 [YGR087C] or PDC1 [YLR044C] or PDC5 [YLR134W] | 12902239
r_0182: aldehyde dehydrogenase (isobutyl alcohol, NAD) | H+ + isobutyraldehyde + NADH => isobutanol + NAD | cytoplasm | 1.1.1.-, 1.1.1.1, 1.1.1.284 | ADH5 [YBR145W] or SFA1 [YDL168W] or ADH1 [YOL086C] | 12702265
r_0161: alcohol acetyltransferase (isobutyl alcohol) | acetyl-CoA + isobutanol => coenzyme A + isobutyl acetate | cytoplasm | 2.3.1.84 | ATF2 [YGR177C] or ATF1 [YOR377W] | 12957907
r_0657: isobutyl acetate-hydrolyzing esterase | H2O + isobutyl acetate => acetate + H+ + isobutanol | cytoplasm | 3.1.-.- | IAH1 [YOR126C] | 10855721
r_0184: aldehyde dehydrogenase (isobutyl alcohol, NADP) | H+ + isobutyraldehyde + NADPH => isobutanol + NADP(+) | cytoplasm | 1.1.1.2 | ADH7 [YCR105W] or ADH6 [YMR318C] | 11742541, 12423374
r_0064: 3-methyl-2-oxopentanoate decarboxylase | (S)-3-methyl-2-oxopentanoate + H+ => 2-methylbutanal + carbon dioxide | cytoplasm | 4.1.1.-, 4.1.1.1, 4.1.1.43, 4.1.1.74 | THI3 [YDL080C] or PDC6 [YGR087C] or PDC1 [YLR044C] or PDC5 [YLR134W] | 12902239
r_0166: aldehyde dehydrogenase (2-methylbutanol, NAD) | 2-methylbutanal + H+ + NADH => 2-methylbutanol + NAD | cytoplasm | 1.1.1.-, 1.1.1.1, 1.1.1.284 | ADH5 [YBR145W] or SFA1 [YDL168W] or ADH1 [YOL086C] | 12702265
r_0158: alcohol acetyltransferase (2-methylbutanol) | 2-methylbutanol + acetyl-CoA => 2-methylbutyl acetate + coenzyme A | cytoplasm | 2.3.1.84 | ATF2 [YGR177C] or ATF1 [YOR377W] | 12957907
r_0168: aldehyde dehydrogenase (2-methylbutanol, NADP) | 2-methylbutanal + H+ + NADPH => 2-methylbutanol + NADP(+) | cytoplasm | 1.1.1.-, 1.1.1.2 | ADH7 [YCR105W] or YPR1 [YDR368W] or ADH6 [YMR318C] | 12210903, 12423374
r_0072: 4-methyl-2-oxopentanoate decarboxylase | 4-methyl-2-oxopentanoate + H+ => 3-methylbutanal + carbon dioxide | cytoplasm | 4.1.1.- | THI3 [YDL080C] | 12902239
r_0179: aldehyde dehydrogenase (isoamyl alcohol, NAD) | 3-methylbutanal + H+ + NADH => isoamylol + NAD | cytoplasm | 1.1.1.-, 1.1.1.1, 1.1.1.284 | ADH5 [YBR145W] or SFA1 [YDL168W] or ADH1 [YOL086C] | 12702265
r_0160: alcohol acetyltransferase (isoamyl alcohol) | acetyl-CoA + isoamylol => coenzyme A + isoamyl acetate | cytoplasm | 2.3.1.84 | ATF2 [YGR177C] or ATF1 [YOR377W] | 12957907
r_0656: isoamyl acetate-hydrolyzing esterase | H2O + isoamyl acetate => acetate + H+ + isoamylol | cytoplasm | 3.1.-.- | IAH1 [YOR126C] | 10855721
r_0181: aldehyde dehydrogenase (isoamyl alcohol, NADP) | 3-methylbutanal + H+ + NADPH => isoamylol + NADP(+) | cytoplasm | 1.1.1.2 | ADH7 [YCR105W] or ADH6 [YMR318C] | 11742541, 12423374
r_0162: alcohol acetyltransferase (phenylethanol alcohol) | 2-phenylethanol + acetyl-CoA => coenzyme A + phenethyl acetate | cytoplasm | 2.3.1.84 | ATF2 [YGR177C] or ATF1 [YOR377W] | 12957907
r_0167: aldehyde dehydrogenase (2-methylbutanol, NAD) | 2-methylbutanal + H+ + NADH => 2-methylbutanol + NAD | mitochondrion | 1.1.1.1 | ADH4 [YGL256W] or ADH3 [YMR083W] | 12499363
r_0180: aldehyde dehydrogenase (isoamyl alcohol, NAD) | 3-methylbutanal + H+ + NADH => isoamylol + NAD | mitochondrion | 1.1.1.1 | ADH4 [YGL256W] or ADH3 [YMR083W] | 12499363
r_0183: aldehyde dehydrogenase (isobutyl alcohol, NAD) | H+ + isobutyraldehyde + NADH => isobutanol + NAD | mitochondrion | 1.1.1.1 | ADH4 [YGL256W] or ADH3 [YMR083W] | 12499363
r_0159: alcohol acetyltransferase (ethanol) | acetyl-CoA + ethanol => coenzyme A + ethyl acetate | cytoplasm | 2.3.1.84 | ATF2 [YGR177C] or ATF1 [YOR377W] | 12957907
r_0369: ethyl acetate-hydrolyzing esterase | ethyl acetate + H2O => acetate + ethanol + H+ | cytoplasm | 3.1.-.- | IAH1 [YOR126C] | 10855721

Genes: TMT1, PDC6, PDC1, PDC5, THI3, ATF2, ATF1, ADH5, SFA1, ADH1, ADH4, ADH3, ADH7, YPR1, ADH6, IAH1